SRR9275185.asm1 (Gibbons-Lab/2021_microbiome_course_data): Iron uptake and metabolism
Organism: an organism or community that the file does not name
6 reactions and 2 genes.
The model file names no subsystems; reactions are grouped by the subsystem or pathway that their identifiers have in BiGG, VMH, KEGG or MetaCyc, so a group may be only a fragment of its pathway.

- ATP [cytosol] + Fe(III)dicitrate [periplasm] + H2O [cytosol] => ADP [cytosol] + Fe(III)dicitrate [cytosol] + H+ [cytosol] + Phosphate [cytosol]. Iron transport from ferric dicitrate via ABC system  periplasm, encoded by k141_28_165.
- 2 Citrate + Iron (Fe3+) <=> Fe(III)dicitrate in the cytosol. Ferric dicitrate chelation, spontaneous (no gene).
- Ferrypyoverdine P putida KT2440 specific [extracellular space] + H+ [periplasm] => Ferrypyoverdine P putida KT2440 specific [periplasm] + H+ [cytosol]. Ferrypioverdine  Pputida specific  Ton dependent transport, no gene assigned.
- 2 Ferrypyoverdine P putida KT2440 specific + Reduced pyrroloquinoline-quinone <=> 2 Fe2+ + 2 H+ + Pyrroloquinoline-quinone + 2 Pyoverdine P putida specific in the periplasm. Ferrypyoverdine  dissociation reduction  Pputida specific, no gene assigned.
- ATP [cytosol] + H2O [cytosol] + Pyoverdine P putida specific [periplasm] => ADP [cytosol] + H+ [cytosol] + Phosphate [cytosol] + Pyoverdine P putida specific [extracellular space]. Pyoverdine export system, encoded by k141_39_179.
- Iron (Fe3+) + Pyoverdine P putida specific <=> Ferrypyoverdine P putida KT2440 specific in the extracellular space. Ferripyoverdine complex formation  P putida KT2440 specific, spontaneous (no gene).

Genes: k141_28_165, k141_39_179